Path2Models BMID000000142291: Glyoxylate and dicarboxylate metabolism
Organism: Chlamydophila psittaci (strain RD1)
4 reactions and 3 genes.
The model assigns no subsystems; reactions are grouped by the KEGG pathway of their KEGG reaction, so a group may be only a fragment of its pathway. Arrows are two-way because the pipeline did not curate directions.

1. (S)-malate:NAD+ oxidoreductase, EC 1.1.1.299, 1.1.1.37, 1.1.1.38
   H(+) + NADH(2-) + oxaloacetate <=> NAD(+) + (S)-malate  (intracellular)
   Genes: Cpsi_7181

2. glycine synthase, EC 1.4.4.2, 1.8.1.4, 2.1.2.10
   glycine + (6S)-5,6,7,8-tetrahydrofolate + NAD(+) <=> NADH(2-) + CO(2) + NH4(+) + (6R)-5,10-methylenetetrahydrofolate  (intracellular)
   Genes: Cpsi_3541

3. 5,10-Methylenetetrahydrofolate:glycine hydroxymethyltransferase, EC 2.1.2.1
   (6R)-5,10-methylenetetrahydrofolate + H2O + glycine <=> L-serine + (6S)-5,6,7,8-tetrahydrofolate  (intracellular)
   Genes: Cpsi_2371

4. L-Serine:glyoxylate aminotransferase, EC 2.6.1.45
   L-serine + glyoxylate <=> glycine + 3-hydroxypyruvate  (intracellular)
   Genes: Cpsi_2371